Cardiolipin Biosynthesis CL(14:0/16:0/20:3(5Z,8Z,11Z)/20:4(5Z,8Z,11Z,14Z)) (SMP0082886, PW083904)

Organism: Caenorhabditis elegans
Category: Metabolic

Description:
Cardiolipin (CL) is an important component of the inner mitochondrial membrane where it constitutes about 20% of the total lipid composition. It is essential for the optimal function of numerous enzymes that are involved in mitochondrial energy metabolism (Wikipedia). Cardiolipin biosynthesis occurs mainly in the mitochondria, but there also exists an alternative synthesis route for CDP-diacylglycerol that takes place in the endoplasmic reticulum. This second route may supplement this pathway. All membrane-localized enzymes are coloured dark green in the image. First, dihydroxyacetone phosphate (or glycerone phosphate) from glycolysis is used by the cytosolic enzyme glycerol-3-phosphate dehydrogenase [NAD(+)] to synthesize sn-glycerol 3-phosphate. Second, the mitochondrial outer membrane enzyme glycerol-3-phosphate acyltransferase esterifies an acyl-group to the sn-1 position of sn-glycerol 3-phosphate to form 1-acyl-sn-glycerol 3-phosphate (lysophosphatidic acid or LPA). Third, the enzyme 1-acyl-sn-glycerol-3-phosphate acyltransferase converts LPA into phosphatidic acid (PA or 1,2-diacyl-sn-glycerol 3-phosphate) by esterifying an acyl-group to the sn-2 position of the glycerol backbone. PA is then transferred to the inner mitochondrial membrane to continue cardiolipin synthesis. Fourth, magnesium-dependent phosphatidate cytidylyltransferase catalyzes the conversion of PA into CDP-diacylglycerol. Fifth, CDP-diacylglycerol--glycerol-3-phosphate 3-phosphatidyltransferase synthesizes phosphatidylglycerophosphate (PGP). Sixth, phosphatidylglycerophosphatase and protein-tyrosine phosphatase dephosphorylates PGP to form phosphatidylglycerol (PG). Last, cardiolipin synthase catalyzes the synthesis of cardiolipin by transferring a phosphatidyl group from a second CDP-diacylglycerol to PG.

Reactions:
1. NADH + Dihydroxyacetone phosphate + Hydrogen Ion => NAD + Glycerol 3-phosphate; catalyst: Glycerol-3-phosphate dehydrogenase [NAD(+)], cytoplasmic (gpdh-2)
2. Tetradecanoyl-CoA + Glycerol 3-phosphate => Coenzyme A + LPA(14:0/0:0); catalyst: Probable glycerol-3-phosphate acyltransferase, mitochondrial (acl-6)
3. Palmityl-CoA + LPA(14:0/0:0) => Coenzyme A + PA(14:0/16:0); catalyst: Putative 1-acyl-sn-glycerol-3-phosphate acyltransferase acl-1 (acl-1)
4. Transport: PA(14:0/16:0) [Mitochondrial Outer Membrane] => PA(14:0/16:0) [Mitochondrial Inner Membrane]
5. Cytidine triphosphate + PA(14:0/16:0) => CDP-DG(14:0/16:0) + Pyrophosphate; catalyst: Phosphatidate cytidylyltransferase (cdgs-1); EC 2.7.7.41
6. CDP-DG(14:0/16:0) + Glycerol 3-phosphate => PGP(14:0/16:0) + Cytidine monophosphate; catalyst: CDP-diacylglycerol--glycerol-3-phosphate 3-phosphatidyltransferase (pgs-1); EC 2.7.8.5
7. PGP(14:0/16:0) + Water => PG(14:0/16:0) + Phosphate; catalyst: Uncharacterized protein (F13D11.3)
8. CDP-DG(20:3(5Z,8Z,11Z)/20:4(5Z,8Z,11Z,14Z)) + PG(14:0/16:0) => Cytidine monophosphate + CL(14:0/16:0/20:3(5Z,8Z,11Z)/20:4(5Z,8Z,11Z,14Z)); catalyst: Probable cardiolipin synthase (CMP-forming) (crls-1)

Linked pathways:
Glycolysis via Dihydroxyacetone phosphate

Proteins:
Probable glycerol-3-phosphate dehydrogenase 2 (gpdh-2, P34517); Probable cardiolipin synthase (CMP-forming) (crls-1, O01916); Uncharacterized protein (F13D11.3, Q19388); CDP-diacylglycerol--glycerol-3-phosphate 3-phosphatidyltransferase (pgs-1, Q9BL79); Phosphatidate cytidylyltransferase (cdgs-1, P53439); Putative 1-acyl-sn-glycerol-3-phosphate acyltransferase acl-1 (acl-1, Q93841); Probable glycerol-3-phosphate acyltransferase, mitochondrial (acl-6, Q22949)

Metabolites:
CDP-DG(14:0/16:0); CDP-DG(20:3(5Z,8Z,11Z)/20:4(5Z,8Z,11Z,14Z)); CL(14:0/16:0/20:3(5Z,8Z,11Z)/20:4(5Z,8Z,11Z,14Z)); Coenzyme A; Cytidine monophosphate; Cytidine triphosphate; Dihydroxyacetone phosphate; Glycerol 3-phosphate; Hydrogen Ion; LPA(14:0/0:0); NAD; NADH; PA(14:0/16:0); PG(14:0/16:0); PGP(14:0/16:0); Palmityl-CoA; Phosphate; Pyrophosphate; Tetradecanoyl-CoA; Water